679197.3 (emmamglass/ProbioticsAndWomensHealth): Geraniol degradation
Organism: Segniliparus rugosus ATCC BAA-974
5 reactions and 9 genes.
The model file names no subsystems; reactions are grouped by the subsystem or pathway that their identifiers have in BiGG, VMH, KEGG or MetaCyc, so a group may be only a fragment of its pathway.
Gene identifiers with a prefix, such as achi:CDG60_02930, appear to be sequence matches in KEGG and can belong to other species.

1. citronellyl-CoA ligase (rxn07877_c), EC 6.2.1.-
   Citronellate + ATP + CoA -> Citronellyl-CoA + AMP + PPi + H+  (cytosol)
   Genes: achi:CDG60_02930

2. 3-hydroxy-5-methylhex-4-enoyl-CoA hydro-lyase (rxn07882_c), EC 4.2.1.-, 4.2.1.17
   (2E)-5-Methylhexa-2,4-dienoyl-CoA + H2O <-> 3-Hydroxy-5-methylhex-4-enoyl-CoA  (cytosol)
   Genes: srt:Srot_2824 or srt:Srot_0314 or srt:Srot_2079 or srt:Srot_2410 or srt:Srot_2536 or noz:DMB37_11080 or goq:ACH46_04595

3. 3-hydroxy-5-methylhex-4-enoyl-CoA:NAD+ oxidoreductase (rxn07883_c), EC 1.1.1.35
   NAD + 3-Hydroxy-5-methylhex-4-enoyl-CoA <-> 5-Methyl-3-oxo-4-hexenoyl-CoA + NADH + H+  (cytosol)
   Genes: srt:Srot_2536

4. 3-methylcrotonyl-CoA:acetyl-CoA C-acyltransferase (rxn07884_c), EC 2.3.1.-, 2.3.1.16
   5-Methyl-3-oxo-4-hexenoyl-CoA + CoA <-> Acetyl-CoA + Dimethylacryloyl-CoA  (cytosol)
   Genes: srt:Srot_0479

5. 7-methyl-3-oxo-6-octenoyl-CoA:acetyl-CoA C-acyltransferase (rxn07880_c), EC 2.3.1.-, 2.3.1.16
   7-Methyl-3-oxo-6-octenoyl-CoA + CoA <-> 5-Methylhex-4-enoyl-CoA + Acetyl-CoA  (cytosol)
   Genes: srt:Srot_0479